Psychrobacter_sp__S40_bc35__testmultiplegenomes_RAST_fbamodel_SEED_model (TheMEMOLab/SalmonMicrobialGenomeAtlas_SMGA): beta-Alanine metabolism
Organism: Psychrobacter sp.
4 reactions and 7 genes.
The model file names no subsystems; reactions are grouped by the subsystem or pathway that their identifiers have in BiGG, VMH, KEGG or MetaCyc, so a group may be only a fragment of its pathway.

reaction | equation | compartment | EC | gene rule | PMID
3 Oxopropanoate NAD plus oxidoreductase decarboxylating CoA acetylating | NAD + CoA + 3-Oxopropanoate <-> NADH + CO2 + Acetyl-CoA | cytosol_0 | 1.2.1.18, 1.2.1.27 | Psychrobacter_sp._S40_bc35__testmultiplegenomes.RAST.CDS.2349 | -
L aspartate 1 carboxy lyase beta alanine forming | L-Aspartate + H+ -> CO2 + beta-Alanine | cytosol_0 | 4.1.1.11, 4.1.1.15 | Psychrobacter_sp._S40_bc35__testmultiplegenomes.RAST.CDS.1255 | -
3 aminopropanal NAD plus oxidoreductase | NADH + 2 H+ + beta-Alanine <-> H2O + NAD + 3-Aminopropanal | cytosol_0 | 1.2.1.-, 1.2.1.19, 1.2.1.3 | Psychrobacter_sp._S40_bc35__testmultiplegenomes.RAST.CDS.148 or Psychrobacter_sp._S40_bc35__testmultiplegenomes.RAST.CDS.2831 or Psychrobacter_sp._S40_bc35__testmultiplegenomes.RAST.CDS.2272 or Psychrobacter_sp._S40_bc35__testmultiplegenomes.RAST.CDS.2332 | -
Pantoate beta alanine ligase AMP forming | ATP + beta-Alanine + Pantoate -> PPi + AMP + 2 H+ + PAN | cytosol_0 | 6.3.2.1 | Psychrobacter_sp._S40_bc35__testmultiplegenomes.RAST.CDS.1168 | -

Genes: Psychrobacter_sp._S40_bc35__testmultiplegenomes.RAST.CDS.2349, Psychrobacter_sp._S40_bc35__testmultiplegenomes.RAST.CDS.1255, Psychrobacter_sp._S40_bc35__testmultiplegenomes.RAST.CDS.148, Psychrobacter_sp._S40_bc35__testmultiplegenomes.RAST.CDS.2831, Psychrobacter_sp._S40_bc35__testmultiplegenomes.RAST.CDS.2272, Psychrobacter_sp._S40_bc35__testmultiplegenomes.RAST.CDS.2332, Psychrobacter_sp._S40_bc35__testmultiplegenomes.RAST.CDS.1168